Transport, Peroxisomal in Bacillus subtilis subsp. subtilis str. 168
Subsystem of Mergem of iYO844 translated to bigg (mergem v1.1.0) (felipeg210303/B.-subtilis-FBA), a genome-scale metabolic model of Bacillus subtilis subsp. subtilis str. 168. It holds 2 reactions.
The model file names no subsystems; reactions are grouped by the subsystem or pathway that their identifiers have in BiGG, VMH, KEGG or MetaCyc, so a group may be only a fragment of its pathway.

Boundary reactions, extracellular space, leaves the system: L-Carnitine; Taurine C2H7NO3S.